Cardiolipin Biosynthesis CL(15:1(9Z)/15:1(11Z)/20:0/20:1(11Z)) (SMP0011340, PW012198)

Organism: Saccharomyces cerevisiae
Category: Metabolic

Reactions and transport:
1. Hydrogen Ion + Glycerone phosphate + NADPH => NADP + Glycerol 3-phosphate
2. (2E)-Hexadecenoyl-CoA + Glycerol 3-phosphate => Coenzyme A + 1-palmitoylglycerol 3-phosphate; enzyme: Glycerol-3-phosphate O-acyltransferase (GPT2, SCT1)
3. Palmityl-CoA + 1-palmitoylglycerol 3-phosphate => Coenzyme A + PA(15:1(9Z)/15:1(11Z)); enzyme: oleoyl-CoA: lysophosphatidate acyltransferase (LOA1, ALE1, TGL4, SLC1, TGL5)
4. Transport: PA(15:1(9Z)/15:1(11Z)) [Mitochondrial Outer Membrane] => PA(15:1(9Z)/15:1(11Z)) [Inner Membrane]; transporter: Ups1/Mdm35p heterodimer (UPS1, MDM35)
5. Transport: PA(15:1(9Z)/15:1(11Z)) [Endoplasmic Reticulum] => PA(15:1(9Z)/15:1(11Z)) [Mitochondrial Outer Membrane]; transporter: ERMES COMPLEX (MMM1, MDM12, MDM10, MDM34)
6. PA(15:1(9Z)/15:1(11Z)) + Cytidine triphosphate + Hydrogen Ion => CDP-DG(15:1(9Z)/15:1(11Z)) + Pyrophosphate; enzyme: Phosphatidate cytidylyltransferase (CDS1, TAM41); EC 2.7.7.41
7. CDP-DG(15:1(9Z)/15:1(11Z)) + Glycerol 3-phosphate => Cytidine monophosphate + Hydrogen Ion + PGP(15:1(9Z)/15:1(11Z)); enzyme: CDP-diacylglycerol--glycerol-3-phosphate 3-phosphatidyltransferase (PGS1); EC 2.7.8.5
8. Water + PGP(15:1(9Z)/15:1(11Z)) => PG(15:1(9Z)/15:1(11Z)) + Phosphate; enzyme: Phosphatidylglycerophosphatase GEP4, mitochondrial (GEP4); EC 3.1.3.27
9. PG(15:1(9Z)/15:1(11Z)) + CDP-DG(20:0/20:1(11Z)) => Cytidine monophosphate + Hydrogen Ion + CL(15:1(9Z)/15:1(11Z)/20:0/20:1(11Z)); enzyme: Cardiolipin synthase (CMP-forming) (CRD1); EC 2.7.8.41
10. CL(15:1(9Z)/15:1(11Z)/20:0/20:1(11Z)) => CL(15:1(9Z)/15:1(11Z)/20:0/20:1(11Z)) (the change is not specified)
11. CL(15:1(9Z)/15:1(11Z)/20:0/20:1(11Z)) => 1-MLCL(0:0/16:0/16:0/16:0); enzyme: lipase Cldp1 (CENPK1137D_3078)
12. 1-MLCL(0:0/16:0/16:0/16:0) => 2-MLCL(16:0/16:0/16:0/0:0)
13. 2-MLCL(16:0/16:0/16:0/0:0) => 2-MLCL(16:0/16:0/16:0/0:0) (the change is not specified)
14. 2-MLCL(16:0/16:0/16:0/0:0) => CL(15:1(9Z)/15:1(11Z)/20:0/20:1(11Z)); enzyme: transacylase Taz1p (CENPK1137D_1833)

Proteins:
Glycerol-3-phosphate O-acyltransferase 2 (GPT2, P36148); Glycerol-3-phosphate O-acyltransferase 1 (SCT1, P32784); acyl-CoA:lyso-phospholipid acyltransferase (ALE1, Q08548); Probable 1-acyl-sn-glycerol-3-phosphate acyltransferase (SLC1, P33333); Lipase 4 (TGL4, P36165); Lysophosphatidic acid:oleoyl-CoA acyltransferase 1 (LOA1, Q06508); Lipase 5 (TGL5, Q12043); CDP-diacylglycerol--glycerol-3-phosphate 3-phosphatidyltransferase (PGS1, P25578); Phosphatidate cytidylyltransferase, mitochondrial (TAM41, P53230); Phosphatidylglycerophosphatase GEP4, mitochondrial (GEP4, P38812); Protein UPS1, mitochondrial (UPS1, Q05776); Mitochondrial distribution and morphology protein 34 (MDM34, P53083); Phosphatidate cytidylyltransferase (CDS1, P38221); Mitochondrial distribution and morphology protein 35 (MDM35, O60200); Maintenance of mitochondrial morphology protein 1 (MMM1, P41800); Mitochondrial distribution and morphology protein 10 (MDM10, P18409); Mitochondrial distribution and morphology protein 12 (MDM12, Q92328); Cardiolipin synthase (CMP-forming) (CRD1, Q07560); lipase Cldp1 (CENPK1137D_3078, N1P9W4); transacylase Taz1p (CENPK1137D_1833, N1NWI7)

Metabolites:
(2E)-Hexadecenoyl-CoA; 1-MLCL(0:0/16:0/16:0/16:0); 1-palmitoylglycerol 3-phosphate; 2-MLCL(16:0/16:0/16:0/0:0); CDP-DG(15:1(9Z)/15:1(11Z)); CDP-DG(20:0/20:1(11Z)); CL(15:1(9Z)/15:1(11Z)/20:0/20:1(11Z)); Coenzyme A; Cytidine monophosphate; Cytidine triphosphate; Glycerol 3-phosphate; Glycerone phosphate; Hydrogen Ion; NADP; NADPH; PA(15:1(9Z)/15:1(11Z)); PG(15:1(9Z)/15:1(11Z)); PGP(15:1(9Z)/15:1(11Z)); Palmityl-CoA; Phosphate; Pyrophosphate; Water

Summary:
The biosynthesis of cardiolipin (CL) begins in the endoplasmic reticulum. Glycerone phosphate interacts with an NADPH resulting in the release of NADP and glycerol 3-phosphate. Glycerol 3-phosphate reacts with glycerol-3-phosphate O-acyltransferase resulting in the release of 1-acyl-sn-glycerol 3-phosphate (lysophosphatidic acid or LysoPA). The resulting compound reacts with an acyl-CoA via lysophosphatidate acyltransferase, resulting in the release of a phosphatidic acid (PA or 1,2-diacyl-sn-glycerol 3-phosphate). Phosphatidic acid is transported to the mitochondrial outer membrane. Once in, it gets transported into the mitochondrial inner membrane. The phosphatidic acid reacts with cytidine triphosphate through a phosphatidate cytidyltransferase resulting in the release of a CDP-diacylglycerol (CDP-DG). The resulting compound reacts with a glycerol 3-phosphate through a CDP-diacylglycerol-glycerol-3-phosphate 3-phosphatidyltransferase resulting in the release of cytidine monophosphate and phosphatidylglycerophosphate (PGP). PGP reacts with phosphatidylglycerophosphatase GEP4 resulting in the release of phosphatidylglycerol (PG). PG reacts with a CDP-DG through a cardiolipin synthase resulting in the release of CL and cytidine monophosphate. Cardiolipin remodelling begins with the removal of an acyl chain to form 1-monolysocardiolipin (1-MLCL) via the lipase Cld1p. This is followed by the enzyme Taz1p transferring an acyl chain from a phospholipid (e.g. phosphatidylcholine) to reform cardiolipin.